Benzoxazinoid biosynthesis in Pseudomonas stutzeri (strain A1501)
Subsystem of Path2Models BMID000000141999, a genome-scale metabolic model of Pseudomonas stutzeri (strain A1501). It holds 1 reaction and 4 genes.
The model assigns no subsystems; reactions are grouped by the KEGG pathway of their KEGG reaction, so a group may be only a fragment of its pathway. Arrows are two-way because the pipeline did not curate directions.

1. (1S,2R)-1-C-(indol-3-yl)glycerol 3-phosphate D-glyceraldehyde-3-phosphate-lyase (MNXR5141_i), EC 4.1.2.8, 4.2.1.20
   indole + D-glyceraldehyde 3-phosphate <-> (1S,2R)-1-C-(indol-3-yl)glycerol 3-phosphate(2-)  (intracellular)
   Genes: PST_2896 or MetaCyc_GJER_1742_MONOMER or MetaCyc_GJER_2890_MONOMER or MetaCyc_GJER_2891_MONOMER
   KEGG R02340

Genes: PST_2896, MetaCyc_GJER_1742_MONOMER, MetaCyc_GJER_2890_MONOMER, MetaCyc_GJER_2891_MONOMER